Vitamin B6 metabolism in Streptococcus pneumoniae 2070531
Subsystem of AGORA2 Streptococcus pneumoniae 2070531, a genome-scale metabolic model of Streptococcus pneumoniae 2070531, version 2.01. It holds 3 reactions and 4 genes.

- Water + O-Phospho-4-hydroxy-L-threonine → 4-Hydroxy-L-threonine + hydrogenphosphate in the cytosol. 4-Hydroxy-L-threonine synthase (EC 4.2.3.1), encoded by AMCSP14_RS12175.
- Glyceraldehyde 3-phosphate + L-glutamine + D-ribulose 5-phosphate(2-) → L-glutamate + 3 Water + proton + hydrogenphosphate + Pyridoxal 5-phosphate in the cytosol. Pyridoxine biosynthesis glutamine amidotransferase (EC 2.4.2.-), encoded by AMCSP14_RS09765 or AMCSP14_RS09770.
- ATP + Pyridoxal → ADP + proton + Pyridoxal 5-phosphate in the cytosol. Pyridoxal Kinase (EC 2.7.1.35), encoded by 914142.3.1368_12.peg.